AGORA2 Escherichia coli KTE199: Sulfur metabolism
Organism: Escherichia coli KTE199
14 reactions and 23 genes.

reaction | equation | compartment | EC | gene rule | PMID
S-Alkyl-L-cysteine S-oxide alkyl-sulfenate-lyase | S-Alkyl-L-cysteine S-oxide ⇌ 2-aminoacrylic acid + Alkyl sulfenate | cytosol | - | A159_RS11240 or WP_001551653.1 | -
Adenosine phosphosulfate reductase (Menaquinol) | Menaquinol 8 + Phosphoadenosine phosphosulfate → 2 H+ + Menaquinone 8 + adenosine 3,5-bismonophosphate(4-) + Sulfite | cytosol | 1.8.4.8 | 1181745.3.2481_12.peg | -
3-Phosphoadenylylsulfate:triglucosyl-1-O-alkyl-2-O-acylglycerol 6-sulfotransferase | alpha-D-Glucosyl-1,6-alpha-D-glucosyl-1,6-alpha-D-glucosyl-1,3-1-O- alkyl-2-O-acylglycerol + Phosphoadenosine phosphosulfate ⇌ 6-Sulfo-alpha-D-glucosyl-1,6-alpha-D-glucosyl-1,6-alpha-D-glucosyl- 1,3-1-O-alkyl-2-O-acylglycerol + H+ + adenosine 3,5-bismonophosphate(4-) | cytosol | - | WP_001551664.1 | -
sulfite reductase (NADPH2) | 5 H+ + 3 NADPH + Sulfite → 3 H2O + Hydrogen sulfide + 3 NADP+ | cytosol | 1.8.1.2 | 1181745.3.2482_14.peg or 1181745.3.2483_15.peg | -
Thiosulfate thiol sulfurtransferase | 2 Reduced glutathione + thiosulfate(2-) ⇌ Oxidized glutathione + Hydrogen sulfide + Sulfite | cytosol | - | WP_000144587.1 | -
Thiosulfate Sulfurtransferase | hydrogen cyanide + thiosulfate(2-) ⇌ H+ + Sulfite + thiocyanate | cytosol | 2.8.1.1 | A159_RS09335 | -
thiol-containing-reductant:hydroperoxide oxidoreductase | 2 Aryl thiol + Hydroperoxide ⇌ H2O + alcohol + Oxidized thiol-containing reductant (R-S-S-R) | cytosol | - | WP_001068682.1 | -
S-Methyl-3-phospho-1-thio-D-glycerate phosphohydrolase | H2O + S-Methyl-3-phospho-1-thio-D-glycerate ⇌ H+ + S-Methyl-1-thio-D-glycerate + phosphate | cytosol | - | A159_RS09545 or WP_001551752.1 | -
Sulfoacetaldehyde acetyltransferase | phosphate + Sulfoacetaldehyde → Acetyl phosphate + H+ + Sulfite | cytosol | 2.3.3.15 | WP_001285909.1 or A159_RS02075 | -
Sulfate adenyltransferase | ATP + GTP + H2O + sulfate → 5-adenylyl sulfate(2-) + GDP + phosphate + Diphosphate | cytosol | 2.7.7.4 | (A159_RS13140 or WP_000372108.1) and A159_RS13145 | -
Taurine dioxygenase | 2-Oxoglutarate + O2 + Taurine → Aminoacetaldehyde + CO2 + H+ + Sulfite + Succinate | cytosol | 1.14.11.17 | A159_RS01920 | -
FMN-dependent monooxygenase taurine | Reduced FMN + O2 + Taurine → Aminoacetaldehyde + FMN + H2O + H+ + Sulfite | cytosol | - | WP_000055996.1 or A159_RS20110 | -
AMP,sulfite:thioredoxin-disulfide oxidoreductase(adenosine-5-phosphosulfate-forming) | H2O + Phosphoadenosine phosphosulfate + Reduced thioredoxin → AMP + 2 H+ + phosphate + Sulfite + Oxidized thioredoxin | cytosol | 1.8.4.10 | A159_RS13085 and unknown gene | -
Thioredoxin reductase (EC 1.8.1.9) | H+ + NADPH + Oxidized thioredoxin ⇌ NADP+ + Reduced thioredoxin | cytosol | 1.8.1.9 | WP_001177183.1 or WP_000537418.1 or A159_RS19890 | -